Fatty acid synthesis in Shigella sonnei 3233 85
Subsystem of AGORA2 Shigella sonnei 3233 85, a genome-scale metabolic model of Shigella sonnei 3233 85, version 2.01. It holds 127 reactions and 8 genes.

reaction | equation | compartment | EC | gene rule | PMID
EAR10M11x: 10-methyl-trans-undec-2-enoyl-ACPNAD+ oxidoreductase (A-specific) | 10-methyl-trans-undec-2-enoyl-ACP + proton + Nicotinamide adenine dinucleotide - reduced -> 10-methyl-undecanoyl-ACP + Nicotinamide adenine dinucleotide | cytosol | 1.3.1.9 | BD79_RS13390 | -
3OAS10M11: 10-methyl-undecanoyl-ACPmalonyl-[acyl-carrier-protein] C-acyltransferase (decarboxylating) | 10-methyl-undecanoyl-ACP + proton + Malonyl-[acyl-carrier protein] -> 12-methyl-3-oxo-tridecanoyl-ACP + acyl carrier protein + Carbon dioxide | cytosol | 2.3.1.41 | BD79_RS17095 and BD79_RS17075 | -
3OAR12M13: 12-methyl-3-oxo-tridecanoyl-ACPNADP+ oxidoreductase | 12-methyl-3-oxo-tridecanoyl-ACP + proton + Nicotinamide adenine dinucleotide phosphate - reduced <-> 12-methyl-3-hydroxy-tridecanoyl-ACP + Nicotinamide adenine dinucleotide phosphate | cytosol | 1.1.1.100 | BD79_RS17085 | -
FAS140ACPrev: Fatty-acyl-ACP synthase (n-C14:0ACP), reversed | acyl carrier protein + Carbon dioxide + Water + Myristoyl-ACP (n-C14:0ACP) + 2 Nicotinamide adenine dinucleotide phosphate -> Dodecanoyl-ACP (n-C12:0ACP) + 3 proton + Malonyl-[acyl-carrier protein] + 2 Nicotinamide adenine dinucleotide phosphate - reduced | cytosol | - | - | -
3OAS140: 3-oxoacyl-[acyl-carrier-protein] synthase (n-C14:0) | Dodecanoyl-ACP (n-C12:0ACP) + proton + Malonyl-[acyl-carrier protein] -> 3-Oxotetradecanoyl-[acyl-carrier protein] + acyl carrier protein + Carbon dioxide | cytosol | 2.3.1.41 | (BD79_RS17075 and BD79_RS17095) or BD79_RS10550 | -
3OAR140: 3-oxoacyl-[acyl-carrier-protein] reductase (n-C14:0) | 3-Oxotetradecanoyl-[acyl-carrier protein] + proton + Nicotinamide adenine dinucleotide phosphate - reduced <-> (R)-3-Hydroxytetradecanoyl-[acyl-carrier protein] + Nicotinamide adenine dinucleotide phosphate | cytosol | 1.1.1.100 | BD79_RS17085 | -
3HAD140: 3-hydroxyacyl-[acyl-carrier-protein] dehydratase (n-C14:0) | (R)-3-Hydroxytetradecanoyl-[acyl-carrier protein] -> Water + trans-Tetradec-2-enoyl-[acyl-carrier protein] | cytosol | 4.2.1.59 | - | -
EAR140x: enoyl-[acyl-carrier-protein] reductase (NADH) (n-C14:0) | proton + Nicotinamide adenine dinucleotide - reduced + trans-Tetradec-2-enoyl-[acyl-carrier protein] -> Myristoyl-ACP (n-C14:0ACP) + Nicotinamide adenine dinucleotide | cytosol | 1.3.1.9 | BD79_RS13390 | -
3OAS160: 3-oxoacyl-[acyl-carrier-protein] synthase (n-C16:0) | proton + Malonyl-[acyl-carrier protein] + Myristoyl-ACP (n-C14:0ACP) -> 3-Oxohexadecanoyl-[acyl-carrier protein] + acyl carrier protein + Carbon dioxide | cytosol | 2.3.1.41 | (BD79_RS17075 and BD79_RS17095) or BD79_RS10550 | -
3OAR160: 3-oxoacyl-[acyl-carrier-protein] reductase (n-C16:0) | 3-Oxohexadecanoyl-[acyl-carrier protein] + proton + Nicotinamide adenine dinucleotide phosphate - reduced <-> R-3-hydroxypalmitoyl-[acyl-carrier protein] + Nicotinamide adenine dinucleotide phosphate | cytosol | 1.1.1.100 | BD79_RS17085 | -
3HAD160: 3-hydroxyacyl-[acyl-carrier-protein] dehydratase (n-C16:0) | R-3-hydroxypalmitoyl-[acyl-carrier protein] -> Water + trans-Hexadec-2-enoyl-[acyl-carrier protein] | cytosol | 4.2.1.59 | - | -
EAR160x: enoyl-[acyl-carrier-protein] reductase (NADH) (n-C16:0) | proton + Nicotinamide adenine dinucleotide - reduced + trans-Hexadec-2-enoyl-[acyl-carrier protein] -> Nicotinamide adenine dinucleotide + Palmitoyl-ACP (n-C16:0ACP) | cytosol | 1.3.1.9 | BD79_RS13390 | -
3OAS180: 3-oxoacyl-[acyl-carrier-protein] synthase (n-C18:0) | proton + Malonyl-[acyl-carrier protein] + Palmitoyl-ACP (n-C16:0ACP) -> 3-Oxooctadecanoyl-[acyl-carrier protein] + acyl carrier protein + Carbon dioxide | cytosol | 2.3.1.41 | BD79_RS17095 and BD79_RS17075 | -
3OAR180: 3-oxoacyl-[acyl-carrier-protein] reductase (n-C18:0) | 3-Oxooctadecanoyl-[acyl-carrier protein] + proton + Nicotinamide adenine dinucleotide phosphate - reduced <-> (R)-3-Hydroxyoctadecanoyl-[acyl-carrier protein] + Nicotinamide adenine dinucleotide phosphate | cytosol | 1.1.1.100 | BD79_RS17085 | -
3HAD180: 3-hydroxyacyl-[acyl-carrier-protein] dehydratase (n-C18:0) | (R)-3-Hydroxyoctadecanoyl-[acyl-carrier protein] -> Water + trans-octadec-2-enoyl-[acyl-carrier protein] | cytosol | 4.2.1.59 | - | -
EAR180x: enoyl-[acyl-carrier-protein] reductase (NADH) (n-C18:0) | proton + Nicotinamide adenine dinucleotide - reduced + trans-octadec-2-enoyl-[acyl-carrier protein] -> Nicotinamide adenine dinucleotide + Octadecanoyl-ACP (n-C18:0ACP) | cytosol | 1.3.1.9 | BD79_RS13390 | -
3OAS100: 3-oxoacyl-[acyl-carrier-protein] synthase (n-C10:0) | proton + Malonyl-[acyl-carrier protein] + Octanoyl-ACP (n-C8:0ACP) -> 3-Oxodecanoyl-[acyl-carrier protein] + acyl carrier protein + Carbon dioxide | cytosol | 2.3.1.41 | (BD79_RS17075 and BD79_RS17095) or BD79_RS10550 | -
3OAR100: 3-oxoacyl-[acyl-carrier-protein] reductase (n-C10:0) | 3-Oxodecanoyl-[acyl-carrier protein] + proton + Nicotinamide adenine dinucleotide phosphate - reduced <-> (R)-3-Hydroxydecanoyl-[acyl-carrier protein] + Nicotinamide adenine dinucleotide phosphate | cytosol | 1.1.1.100 | BD79_RS17085 | -
3HAD100: 3-hydroxyacyl-[acyl-carrier-protein] dehydratase (n-C10:0) | (R)-3-Hydroxydecanoyl-[acyl-carrier protein] -> Water + trans-Dec-2-enoyl-[acyl-carrier protein] | cytosol | 4.2.1.59 | - | -
EAR100x: enoyl-[acyl-carrier-protein] reductase (NADH) (n-C10:0) | proton + Nicotinamide adenine dinucleotide - reduced + trans-Dec-2-enoyl-[acyl-carrier protein] -> Decanoyl-ACP (n-C10:0ACP) + Nicotinamide adenine dinucleotide | cytosol | 1.3.1.9 | BD79_RS13390 | -
3OAS120: 3-oxoacyl-[acyl-carrier-protein] synthase (n-C12:0) | Decanoyl-ACP (n-C10:0ACP) + proton + Malonyl-[acyl-carrier protein] -> 3-Oxododecanoyl-[acyl-carrier protein] + acyl carrier protein + Carbon dioxide | cytosol | 2.3.1.41 | (BD79_RS17095 and BD79_RS17075) or BD79_RS10550 | -
3OAR120: 3-oxoacyl-[acyl-carrier-protein] reductase (n-C12:0) | 3-Oxododecanoyl-[acyl-carrier protein] + proton + Nicotinamide adenine dinucleotide phosphate - reduced <-> (R)-3-Hydroxydodecanoyl-[acyl-carrier protein] + Nicotinamide adenine dinucleotide phosphate | cytosol | 1.1.1.100 | BD79_RS17085 | -
3HAD120: 3-hydroxyacyl-[acyl-carrier-protein] dehydratase (n-C12:0) | (R)-3-Hydroxydodecanoyl-[acyl-carrier protein] -> Water + trans-Dodec-2-enoyl-[acyl-carrier protein] | cytosol | 4.2.1.59 | - | -
EAR120x: enoyl-[acyl-carrier-protein] reductase (NADH) (n-C12:0) | proton + Nicotinamide adenine dinucleotide - reduced + trans-Dodec-2-enoyl-[acyl-carrier protein] -> Dodecanoyl-ACP (n-C12:0ACP) + Nicotinamide adenine dinucleotide | cytosol | 1.3.1.9 | BD79_RS13390 | -
3OAS10M12: 10-methyl-dodecanoyl-ACPmalonyl-[acyl-carrier-protein] C-acyltransferase (decarboxylating) | 10-methyl-dodecanoyl-ACP + proton + Malonyl-[acyl-carrier protein] -> 12-methyl-3-oxo-tetra-decanoyl-ACP + acyl carrier protein + Carbon dioxide | cytosol | 2.3.1.41 | BD79_RS17075 and BD79_RS17095 | -
3OAR12M14: 12-methyl-3-oxo-tetra-decanoyl-ACPNADP+ oxidoreductase | 12-methyl-3-oxo-tetra-decanoyl-ACP + proton + Nicotinamide adenine dinucleotide phosphate - reduced <-> 12-methyl-3-hydroxy-tetra-decanoyl-ACP + Nicotinamide adenine dinucleotide phosphate | cytosol | 1.1.1.100 | BD79_RS17085 | -
3HAD12M14: 12-methyl-3-hydroxy-tetra-decanoyl-ACP hydro-lyase | 12-methyl-3-hydroxy-tetra-decanoyl-ACP -> 12-methyl-trans-tetra-dec-2-enoyl-ACP + Water | cytosol | 4.2.1.59 | - | -
EAR12M14x: 12-methyl-trans-tetra-dec-2-enoyl-ACPNAD+ oxidoreductase (A-specific) | 12-methyl-trans-tetra-dec-2-enoyl-ACP + proton + Nicotinamide adenine dinucleotide - reduced -> 12-methyl-tetra-decanoyl-ACP + Nicotinamide adenine dinucleotide | cytosol | 1.3.1.9 | BD79_RS13390 | -
3OAS12M14: 12-methyl-tetra-decanoyl-ACPmalonyl-[acyl-carrier-protein] C-acyltransferase (decarboxylating) | 12-methyl-tetra-decanoyl-ACP + proton + Malonyl-[acyl-carrier protein] -> 14-methyl-3-oxo-hexa-decanoyl-ACP + acyl carrier protein + Carbon dioxide | cytosol | 2.3.1.41 | BD79_RS17095 and BD79_RS17075 | -
3OAR14M16: 14-methyl-3-oxo-hexa-decanoyl-ACPNADP+ oxidoreductase | 14-methyl-3-oxo-hexa-decanoyl-ACP + proton + Nicotinamide adenine dinucleotide phosphate - reduced <-> 14-methyl-3-hydroxy-hexa-decanoyl-ACP + Nicotinamide adenine dinucleotide phosphate | cytosol | 1.1.1.100 | BD79_RS17085 | -
3HAD14M16: 14-methyl-3-hydroxy-hexa-decanoyl-ACP hydro-lyase | 14-methyl-3-hydroxy-hexa-decanoyl-ACP -> 14-methyl-trans-hexa-dec-2-enoyl-ACP + Water | cytosol | 4.2.1.59 | - | -
EAR14M16x: 14-methyl-trans-hexa-dec-2-enoyl-ACPNAD+ oxidoreductase (A-specific) | 14-methyl-trans-hexa-dec-2-enoyl-ACP + proton + Nicotinamide adenine dinucleotide - reduced -> 14-methyl-hexa-decanoyl-ACP + Nicotinamide adenine dinucleotide | cytosol | 1.3.1.9 | BD79_RS13390 | -
3OAS11M12: 11-methyl-dodecanoyl-ACPmalonyl-[acyl-carrier-protein] C-acyltransferase (decarboxylating) | 11-methyl-dodecanoyl-ACP + proton + Malonyl-[acyl-carrier protein] -> 13-methyl-3-oxo-tetra-decanoyl-ACP + acyl carrier protein + Carbon dioxide | cytosol | 2.3.1.41 | BD79_RS17095 and BD79_RS17075 | -
3OAR13M14: 13-methyl-3-oxo-tetra-decanoyl-ACPNADP+ oxidoreductase | 13-methyl-3-oxo-tetra-decanoyl-ACP + proton + Nicotinamide adenine dinucleotide phosphate - reduced <-> 13-methyl-3-hydroxy-tetra-decanoyl-ACP + Nicotinamide adenine dinucleotide phosphate | cytosol | 1.1.1.100 | BD79_RS17085 | -
3HAD13M14: 13-methyl-3-hydroxy-tetra-decanoyl-ACP hydro-lyase | 13-methyl-3-hydroxy-tetra-decanoyl-ACP -> 13-methyl-trans-tetra-dec-2-enoyl-ACP + Water | cytosol | 4.2.1.59 | - | -
EAR13M14x: 13-methyl-trans-tetra-dec-2-enoyl-ACPNAD+ oxidoreductase (A-specific) | 13-methyl-trans-tetra-dec-2-enoyl-ACP + proton + Nicotinamide adenine dinucleotide - reduced -> 13-methyl-tetra-decanoyl-ACP + Nicotinamide adenine dinucleotide | cytosol | 1.3.1.9 | BD79_RS13390 | -
3OAS13M14: 13-methyl-tetra-decanoyl-ACPmalonyl-[acyl-carrier-protein] C-acyltransferase (decarboxylating) | 13-methyl-tetra-decanoyl-ACP + proton + Malonyl-[acyl-carrier protein] -> 15-methyl-3-oxo-hexa-decanoyl-ACP + acyl carrier protein + Carbon dioxide | cytosol | 2.3.1.41 | BD79_RS17075 and BD79_RS17095 | -
3OAR15M16: 15-methyl-3-oxo-hexa-decanoyl-ACPNADP+ oxidoreductase | 15-methyl-3-oxo-hexa-decanoyl-ACP + proton + Nicotinamide adenine dinucleotide phosphate - reduced <-> 15-methyl-3-hydroxy-hexa-decanoyl-ACP + Nicotinamide adenine dinucleotide phosphate | cytosol | 1.1.1.100 | BD79_RS17085 | -
3HAD15M16: 15-methyl-3-hydroxy-hexa-decanoyl-ACP hydro-lyase | 15-methyl-3-hydroxy-hexa-decanoyl-ACP -> 15-methyl-trans-hexa-dec-2-enoyl-ACP + Water | cytosol | 4.2.1.59 | - | -
EAR15M16x: 15-methyl-trans-hexa-dec-2-enoyl-ACPNAD+ oxidoreductase (A-specific) | 15-methyl-trans-hexa-dec-2-enoyl-ACP + proton + Nicotinamide adenine dinucleotide - reduced -> 15-methyl-hexa-decanoyl-ACP + Nicotinamide adenine dinucleotide | cytosol | 1.3.1.9 | BD79_RS13390 | -
3OAS12M13: 12-methyl-tridecanoyl-ACPmalonyl-[acyl-carrier-protein] C-acyltransferase (decarboxylating) | 12-methyl-tridecanoyl-ACP + proton + Malonyl-[acyl-carrier protein] -> 14-methyl-3-oxo-pentadecanoyl-ACP + acyl carrier protein + Carbon dioxide | cytosol | 2.3.1.41 | BD79_RS17095 and BD79_RS17075 | -
3OAR14M15: 14-methyl-3-oxo-pentadecanoyl-ACPNADP+ oxidoreductase | 14-methyl-3-oxo-pentadecanoyl-ACP + proton + Nicotinamide adenine dinucleotide phosphate - reduced <-> 14-methyl-3-hydroxy-pentadecanoyl-ACP + Nicotinamide adenine dinucleotide phosphate | cytosol | 1.1.1.100 | BD79_RS17085 | -
3OAS2M3: 2-methylpropionyl-ACPmalonyl-[acyl-carrier-protein] C-acyltransferase (decarboxylating) | 2-methylpropionyl-ACP,isobutyryl-ACP + proton + Malonyl-[acyl-carrier protein] -> 4-methyl-3-oxo-pentanoyl-ACP + acyl carrier protein + Carbon dioxide | cytosol | 2.3.1.41 | BD79_RS17075 and BD79_RS17095 | -
3OAR4M5: 4-methyl-3-oxo-pentanoyl-ACPNADP+ oxidoreductase | 4-methyl-3-oxo-pentanoyl-ACP + proton + Nicotinamide adenine dinucleotide phosphate - reduced <-> 4-methyl-3-hydroxy-pentanoyl-ACP + Nicotinamide adenine dinucleotide phosphate | cytosol | 1.1.1.100 | BD79_RS17085 | -
3OAS3M4: 3-methylbutanoyl-ACPmalonyl-[acyl-carrier-protein] C-acyltransferase (decarboxylating) | 3-methylbutanoyl-ACP,isovaleryl-ACP + proton + Malonyl-[acyl-carrier protein] -> 5-methyl-3-oxo-hexanoyl-ACP + acyl carrier protein + Carbon dioxide | cytosol | 2.3.1.41 | BD79_RS17075 and BD79_RS17095 | -
3OAR5M6: 5-methyl-3-oxo-hexanoyl-ACPNADP+ oxidoreductase | 5-methyl-3-oxo-hexanoyl-ACP + proton + Nicotinamide adenine dinucleotide phosphate - reduced <-> 5-methyl-3-hydroxy-hexanoyl-ACP + Nicotinamide adenine dinucleotide phosphate | cytosol | 1.1.1.100 | BD79_RS17085 | -
3HAD5M6: 5-methyl-3-hydroxy-hexanoyl-ACP hydro-lyase | 5-methyl-3-hydroxy-hexanoyl-ACP -> 5-methyl-trans-hex-2-enoyl-ACP + Water | cytosol | 4.2.1.59 | - | -
EAR5M6x: 5-methyl-trans-hex-2-enoyl-ACPNAD+ oxidoreductase (A-specific) | 5-methyl-trans-hex-2-enoyl-ACP + proton + Nicotinamide adenine dinucleotide - reduced -> 5-methyl-hexanoyl-ACP + Nicotinamide adenine dinucleotide | cytosol | 1.3.1.9 | BD79_RS13390 | -
3OAS5M6: 5-methyl-hexanoyl-ACPmalonyl-[acyl-carrier-protein] C-acyltransferase (decarboxylating) | 5-methyl-hexanoyl-ACP + proton + Malonyl-[acyl-carrier protein] -> 7-methyl-3-oxo-octanoyl-ACP + acyl carrier protein + Carbon dioxide | cytosol | 2.3.1.41 | BD79_RS17095 and BD79_RS17075 | -
3OAR7M8: 7-methyl-3-oxo-octanoyl-ACPNADP+ oxidoreductase | 7-methyl-3-oxo-octanoyl-ACP + proton + Nicotinamide adenine dinucleotide phosphate - reduced <-> 7-methyl-3-hydroxy-octanoyl-ACP + Nicotinamide adenine dinucleotide phosphate | cytosol | 1.1.1.100 | BD79_RS17085 | -
3HAD7M8: 7-methyl-3-hydroxy-octanoyl-ACP hydro-lyase | 7-methyl-3-hydroxy-octanoyl-ACP -> 7-methyl-trans-oct-2-enoyl-ACP + Water | cytosol | 4.2.1.59 | - | -
EAR7M8x: 7-methyl-trans-oct-2-enoyl-ACPNAD+ oxidoreductase (A-specific) | 7-methyl-trans-oct-2-enoyl-ACP + proton + Nicotinamide adenine dinucleotide - reduced -> 7-methyl-octanoyl-ACP + Nicotinamide adenine dinucleotide | cytosol | 1.3.1.9 | BD79_RS13390 | -
3OAS7M8: 7-methyl-octanoyl-ACPmalonyl-[acyl-carrier-protein] C-acyltransferase (decarboxylating) | 7-methyl-octanoyl-ACP + proton + Malonyl-[acyl-carrier protein] -> 9-methyl-3-oxo-decanoyl-ACP + acyl carrier protein + Carbon dioxide | cytosol | 2.3.1.41 | BD79_RS17095 and BD79_RS17075 | -
3OAR9M10: 9-methyl-3-oxo-decanoyl-ACPNADP+ oxidoreductase | 9-methyl-3-oxo-decanoyl-ACP + proton + Nicotinamide adenine dinucleotide phosphate - reduced <-> 9-methyl-3-hydroxy-decanoyl-ACP + Nicotinamide adenine dinucleotide phosphate | cytosol | 1.1.1.100 | BD79_RS17085 | -
3HAD9M10: 9-methyl-3-hydroxy-decanoyl-ACP hydro-lyase | 9-methyl-3-hydroxy-decanoyl-ACP -> 9-methyl-trans-dec-2-enoyl-ACP + Water | cytosol | 4.2.1.59 | - | -
EAR9M10x: 9-methyl-trans-dec-2-enoyl-ACPNAD+ oxidoreductase (A-specific) | 9-methyl-trans-dec-2-enoyl-ACP + proton + Nicotinamide adenine dinucleotide - reduced -> 9-methyl-decanoyl-ACP + Nicotinamide adenine dinucleotide | cytosol | 1.3.1.9 | BD79_RS13390 | -
3OAS9M10: 9-methyl-decanoyl-ACPmalonyl-[acyl-carrier-protein] C-acyltransferase (decarboxylating) | 9-methyl-decanoyl-ACP + proton + Malonyl-[acyl-carrier protein] -> 11-methyl-3-oxo-dodecanoyl-ACP + acyl carrier protein + Carbon dioxide | cytosol | 2.3.1.41 | BD79_RS17075 and BD79_RS17095 | -
3OAR11M12: 11-methyl-3-oxo-dodecanoyl-ACPNADP+ oxidoreductase | 11-methyl-3-oxo-dodecanoyl-ACP + proton + Nicotinamide adenine dinucleotide phosphate - reduced <-> 11-methyl-3-hydroxy-dodecanoyl-ACP + Nicotinamide adenine dinucleotide phosphate | cytosol | 1.1.1.100 | BD79_RS17085 | -
3HAD11M12: 11-methyl-3-hydroxy-dodecanoyl-ACP hydro-lyase | 11-methyl-3-hydroxy-dodecanoyl-ACP -> 11-methyl-trans-dodec-2-enoyl-ACP + Water | cytosol | 4.2.1.59 | - | -
EAR11M12x: 11-methyl-trans-dodec-2-enoyl-ACPNAD+ oxidoreductase (A-specific) | 11-methyl-trans-dodec-2-enoyl-ACP + proton + Nicotinamide adenine dinucleotide - reduced -> 11-methyl-dodecanoyl-ACP + Nicotinamide adenine dinucleotide | cytosol | 1.3.1.9 | BD79_RS13390 | -
3OAS4M3O6: 4-methyl-3-oxo-hexanoyl-ACPmalonyl-[acyl-carrier-protein] C-acyltransferase (decarboxylating) | 2-methylbutanoyl-ACP,2-methylbutyryl-ACP + proton + Malonyl-[acyl-carrier protein] -> 4-methyl-3-oxo-hexanoyl-ACP + acyl carrier protein + Carbon dioxide | cytosol | 2.3.1.41 | BD79_RS17095 and BD79_RS17075 | -
3OAR4M6: 4-methyl-3-oxo-hexanoyl-ACPNADP+ oxidoreductase | 4-methyl-3-oxo-hexanoyl-ACP + proton + Nicotinamide adenine dinucleotide phosphate - reduced <-> 4-methyl-3-hydroxy-hexanoyl-ACP + Nicotinamide adenine dinucleotide phosphate | cytosol | 1.1.1.100 | BD79_RS17085 | -
3HAD4M6: 4-methyl-3-hydroxy-hexanoyl-ACP hydro-lyase | 4-methyl-3-hydroxy-hexanoyl-ACP -> 4-methyl-trans-hex-2-enoyl-ACP + Water | cytosol | 4.2.1.59 | - | -
EAR4M6x: 4-methyl-trans-hex-2-enoyl-ACPNAD+ oxidoreductase (A-specific) | 4-methyl-trans-hex-2-enoyl-ACP + proton + Nicotinamide adenine dinucleotide - reduced -> 4-methyl-hexanoyl-ACP + Nicotinamide adenine dinucleotide | cytosol | 1.3.1.9 | BD79_RS13390 | -
3OAS4M6: 4-methyl-hexanoyl-ACPmalonyl-[acyl-carrier-protein] C-acyltransferase (decarboxylating) | 4-methyl-hexanoyl-ACP + proton + Malonyl-[acyl-carrier protein] -> 6-methyl-3-oxo-octanoyl-ACP + acyl carrier protein + Carbon dioxide | cytosol | 2.3.1.41 | BD79_RS17095 and BD79_RS17075 | -
3OAR6M8: 6-methyl-3-oxo-octanoyl-ACPNADP+ oxidoreductase | 6-methyl-3-oxo-octanoyl-ACP + proton + Nicotinamide adenine dinucleotide phosphate - reduced <-> 6-methyl-3-hydroxy-octanoyl-ACP + Nicotinamide adenine dinucleotide phosphate | cytosol | 1.1.1.100 | BD79_RS17085 | -
3HAD6M8: 6-methyl-3-hydroxy-octanoyl-ACP hydro-lyase | 6-methyl-3-hydroxy-octanoyl-ACP -> 6-methyl-trans-oct-2-enoyl-ACP + Water | cytosol | 4.2.1.59 | - | -
EAR6M8x: 6-methyl-trans-oct-2-enoyl-ACPNAD+ oxidoreductase (A-specific) | 6-methyl-trans-oct-2-enoyl-ACP + proton + Nicotinamide adenine dinucleotide - reduced -> 6-methyl-octanoyl-ACP + Nicotinamide adenine dinucleotide | cytosol | 1.3.1.9 | BD79_RS13390 | -
3OAS6M8: 6-methyl-octanoyl-ACPmalonyl-[acyl-carrier-protein] C-acyltransferase (decarboxylating) | 6-methyl-octanoyl-ACP + proton + Malonyl-[acyl-carrier protein] -> 8-methyl-3-oxo-decanoyl-ACP + acyl carrier protein + Carbon dioxide | cytosol | 2.3.1.41 | BD79_RS17095 and BD79_RS17075 | -
3OAR8M10: 8-methyl-3-oxo-decanoyl-ACPNADP+ oxidoreductase | 8-methyl-3-oxo-decanoyl-ACP + proton + Nicotinamide adenine dinucleotide phosphate - reduced <-> 8-methyl-3-hydroxy-decanoyl-ACP + Nicotinamide adenine dinucleotide phosphate | cytosol | 1.1.1.100 | BD79_RS17085 | -
3HAD8M10: 8-methyl-3-hydroxy-decanoyl-ACP hydro-lyase | 8-methyl-3-hydroxy-decanoyl-ACP -> 8-methyl-trans-dec-2-enoyl-ACP + Water | cytosol | 4.2.1.59 | - | -
EAR8M10x: 8-methyl-trans-dec-2-enoyl-ACPNAD+ oxidoreductase (A-specific) | 8-methyl-trans-dec-2-enoyl-ACP + proton + Nicotinamide adenine dinucleotide - reduced -> 8-methyl-decanoyl-ACP + Nicotinamide adenine dinucleotide | cytosol | 1.3.1.9 | BD79_RS13390 | -
3OAS8M10: 8-methyl-decanoyl-ACPmalonyl-[acyl-carrier-protein] C-acyltransferase (decarboxylating) | 8-methyl-decanoyl-ACP + proton + Malonyl-[acyl-carrier protein] -> 10-methyl-3-oxo-dodecanoyl-ACP + acyl carrier protein + Carbon dioxide | cytosol | 2.3.1.41 | BD79_RS17095 and BD79_RS17075 | -
3OAR10M12: 10-methyl-3-oxo-dodecanoyl-ACPNADP+ oxidoreductase | 10-methyl-3-oxo-dodecanoyl-ACP + proton + Nicotinamide adenine dinucleotide phosphate - reduced <-> 10-methyl-3-hydroxy-dodecanoyl-ACP + Nicotinamide adenine dinucleotide phosphate | cytosol | 1.1.1.100 | BD79_RS17085 | -
3HAD10M12: 10-methyl-3-hydroxy-dodecanoyl-ACP hydro-lyase | 10-methyl-3-hydroxy-dodecanoyl-ACP -> 10-methyl-trans-dodec-2-enoyl-ACP + Water | cytosol | 4.2.1.59 | - | -
EAR10M12x: 10-methyl-trans-dodec-2-enoyl-ACPNAD+ oxidoreductase (A-specific) | 10-methyl-trans-dodec-2-enoyl-ACP + proton + Nicotinamide adenine dinucleotide - reduced -> 10-methyl-dodecanoyl-ACP + Nicotinamide adenine dinucleotide | cytosol | 1.3.1.9 | BD79_RS13390 | -
3OAS4M5: 4-methyl-pentanoyl-ACPmalonyl-[acyl-carrier-protein] C-acyltransferase (decarboxylating) | 4-methyl-pentanoyl-ACP + proton + Malonyl-[acyl-carrier protein] -> 6-methyl-3-oxo-heptanoyl-ACP + acyl carrier protein + Carbon dioxide | cytosol | 2.3.1.41 | BD79_RS17095 and BD79_RS17075 | -
3OAR6M7: 6-methyl-3-oxo-heptanoyl-ACPNADP+ oxidoreductase | 6-methyl-3-oxo-heptanoyl-ACP + proton + Nicotinamide adenine dinucleotide phosphate - reduced <-> 6-methyl-3-hydroxy-heptanoyl-ACP + Nicotinamide adenine dinucleotide phosphate | cytosol | 1.1.1.100 | BD79_RS17085 | -
3OAS60: 3-oxoacyl-[acyl-carrier-protein] synthase (n-C6:0) | Butyryl-ACP (n-C4:0ACP) + proton + Malonyl-[acyl-carrier protein] -> 3-Oxohexanoyl-[acyl-carrier protein] + acyl carrier protein + Carbon dioxide | cytosol | 2.3.1.41 | (BD79_RS17095 and BD79_RS17075) or BD79_RS10550 | -
3OAR60: 3-oxoacyl-[acyl-carrier-protein] reductase (n-C6:0) | 3-Oxohexanoyl-[acyl-carrier protein] + proton + Nicotinamide adenine dinucleotide phosphate - reduced <-> (R)-3-Hydroxyhexanoyl-[acyl-carrier protein] + Nicotinamide adenine dinucleotide phosphate | cytosol | 1.1.1.100 | BD79_RS17085 | -
3HAD60: 3-hydroxyacyl-[acyl-carrier-protein] dehydratase (n-C6:0) | (R)-3-Hydroxyhexanoyl-[acyl-carrier protein] -> Water + trans-Hex-2-enoyl-[acyl-carrier protein] | cytosol | 4.2.1.59 | - | -
EAR60x: enoyl-[acyl-carrier-protein] reductase (NADH) (n-C6:0) | proton + Nicotinamide adenine dinucleotide - reduced + trans-Hex-2-enoyl-[acyl-carrier protein] -> Hexanoyl-ACP (n-C6:0ACP) + Nicotinamide adenine dinucleotide | cytosol | 1.3.1.9 | BD79_RS13390 | -
3OAS80: 3-oxoacyl-[acyl-carrier-protein] synthase (n-C8:0) | proton + Hexanoyl-ACP (n-C6:0ACP) + Malonyl-[acyl-carrier protein] -> 3-Oxooctanoyl-[acyl-carrier protein] + acyl carrier protein + Carbon dioxide | cytosol | 2.3.1.41 | (BD79_RS17095 and BD79_RS17075) or BD79_RS10550 | -
3OAR80: 3-oxoacyl-[acyl-carrier-protein] reductase (n-C8:0) | 3-Oxooctanoyl-[acyl-carrier protein] + proton + Nicotinamide adenine dinucleotide phosphate - reduced <-> (R)-3-Hydroxyoctanoyl-[acyl-carrier protein] + Nicotinamide adenine dinucleotide phosphate | cytosol | 1.1.1.100 | BD79_RS17085 | -
3HAD80: 3-hydroxyacyl-[acyl-carrier-protein] dehydratase (n-C8:0) | (R)-3-Hydroxyoctanoyl-[acyl-carrier protein] -> Water + trans-Oct-2-enoyl-[acyl-carrier protein] | cytosol | 4.2.1.59 | - | -
EAR80x: enoyl-[acyl-carrier-protein] reductase (NADH) (n-C8:0) | proton + Nicotinamide adenine dinucleotide - reduced + trans-Oct-2-enoyl-[acyl-carrier protein] -> Nicotinamide adenine dinucleotide + Octanoyl-ACP (n-C8:0ACP) | cytosol | 1.3.1.9 | BD79_RS13390 | -
3OAS6M7: 6-methyl-heptanoyl-ACPmalonyl-[acyl-carrier-protein] C-acyltransferase (decarboxylating) | 6-methyl-heptanoyl-ACP + proton + Malonyl-[acyl-carrier protein] -> 8-methyl-3-oxo-nonanoyl-ACP + acyl carrier protein + Carbon dioxide | cytosol | 2.3.1.41 | BD79_RS17075 and BD79_RS17095 | -
3OAR8M9: 8-methyl-3-oxo-nonanoyl-ACPNADP+ oxidoreductase | 8-methyl-3-oxo-nonanoyl-ACP + proton + Nicotinamide adenine dinucleotide phosphate - reduced <-> 8-methyl-3-hydroxy-nonanoyl-ACP + Nicotinamide adenine dinucleotide phosphate | cytosol | 1.1.1.100 | BD79_RS17085 | -
3OAS8M9: 8-methyl-nonanoyl-ACPmalonyl-[acyl-carrier-protein] C-acyltransferase (decarboxylating) | 8-methyl-nonanoyl-ACP + proton + Malonyl-[acyl-carrier protein] -> 10-methyl-3-oxo-undecanoyl-ACP + acyl carrier protein + Carbon dioxide | cytosol | 2.3.1.41 | BD79_RS17095 and BD79_RS17075 | -
3OAR10M11: 10-methyl-3-oxo-undecanoyl-ACPNADP+ oxidoreductase | 10-methyl-3-oxo-undecanoyl-ACP + proton + Nicotinamide adenine dinucleotide phosphate - reduced <-> 10-methyl-3-hydroxy-undecanoyl-ACP + Nicotinamide adenine dinucleotide phosphate | cytosol | 1.1.1.100 | BD79_RS17085 | -
KAS14: beta-ketoacyl-ACP synthase | Acetyl-ACP + proton + Malonyl-[acyl-carrier protein] -> acyl carrier protein + Acetoacetyl-ACP + Carbon dioxide | cytosol | 2.3.1.41 | (BD79_RS17095 and BD79_RS17075) or BD79_RS10550 | -
3OAR40: 3-oxoacyl-[acyl-carrier-protein] reductase (n-C4:0) | Acetoacetyl-ACP + proton + Nicotinamide adenine dinucleotide phosphate - reduced <-> (3R)-3-Hydroxyacyl-[acyl-carrier protein] + Nicotinamide adenine dinucleotide phosphate | cytosol | 1.1.1.100 | BD79_RS17085 | -
3HAD40: 3-hydroxyacyl-[acyl-carrier-protein] dehydratase (n-C4:0) | (3R)-3-Hydroxyacyl-[acyl-carrier protein] -> But-2-enoyl-[acyl-carrier protein] + Water | cytosol | 4.2.1.59 | - | -
EAR40x: enoyl-[acyl-carrier-protein] reductase (NADH) (n-C4:0) | But-2-enoyl-[acyl-carrier protein] + proton + Nicotinamide adenine dinucleotide - reduced -> Butyryl-ACP (n-C4:0ACP) + Nicotinamide adenine dinucleotide | cytosol | 1.3.1.9 | BD79_RS13390 | -
EAR12M13x: 12-methyl-trans-tridec-2-enoyl-ACPNAD+ oxidoreductase (A-specific) | 12-methyl-trans-tridec-2-enoyl-ACP + proton + Nicotinamide adenine dinucleotide - reduced -> 12-methyl-tridecanoyl-ACP + Nicotinamide adenine dinucleotide | cytosol | 1.3.1.9 | BD79_RS13390 | -
EAR14M15x: 14-methyl-trans-pentadec-2-enoyl-ACPNAD+ oxidoreductase (A-specific) | 14-methyl-trans-pentadec-2-enoyl-ACP + proton + Nicotinamide adenine dinucleotide - reduced -> 14-methyl-pentadecanoyl-ACP + Nicotinamide adenine dinucleotide | cytosol | 1.3.1.9 | BD79_RS13390 | -
EAR4M5x: 4-methyl-trans-pent-2-enoyl-ACPNAD+ oxidoreductase (A-specific) | 4-methyl-trans-pent-2-enoyl-ACP + proton + Nicotinamide adenine dinucleotide - reduced -> 4-methyl-pentanoyl-ACP + Nicotinamide adenine dinucleotide | cytosol | 1.3.1.9 | BD79_RS13390 | -
EAR6M7x: 6-methyl-trans-hept-2-enoyl-ACPNAD+ oxidoreductase (A-specific) | 6-methyl-trans-hept-2-enoyl-ACP + proton + Nicotinamide adenine dinucleotide - reduced -> 6-methyl-heptanoyl-ACP + Nicotinamide adenine dinucleotide | cytosol | 1.3.1.9 | BD79_RS13390 | -
EAR8M9x: 8-methyl-trans-non-2-enoyl-ACPNAD+ oxidoreductase (A-specific) | 8-methyl-trans-non-2-enoyl-ACP + proton + Nicotinamide adenine dinucleotide - reduced -> 8-methyl-nonanoyl-ACP + Nicotinamide adenine dinucleotide | cytosol | 1.3.1.9 | BD79_RS13390 | -
ECOAH12: 3-hydroxyacyl-CoA dehydratase (3-hydroxyisobutyryl-CoA) | 2-Methylprop-2-enoyl-CoA + Water -> (S)-3-Hydroxyisobutyryl-CoA | cytosol | 4.2.1.17 | BD79_RS02815 or BD79_RS10470 | -
ECOAH9: 2-Methylprop-2-enoyl-CoA (2-Methylbut-2-enoyl-CoA) | 2-methylcrotonoyl-CoA(4-) + Water <-> (2S,3S)-3-hydroxy-2-methylbutanoyl-CoA(4-) | cytosol | 4.2.1.17 | BD79_RS02815 or BD79_RS10470 | -
HACD9: 3-hydroxyacyl-CoA dehydrogenase (2-Methylacetoacetyl-CoA) | (2S,3S)-3-hydroxy-2-methylbutanoyl-CoA(4-) + Nicotinamide adenine dinucleotide <-> 2-methylacetoacetyl-CoA(4-) + proton + Nicotinamide adenine dinucleotide - reduced | cytosol | 1.1.1.35 | (BD79_RS10470 or BD79_RS02815) and unknown gene | -
FACOAL140i: Fatty-Acid- Coenzyme A Ligase (Tetradecanoate) | ATP + Coenzyme A + tetradecanoate (n-C14:0) -> AMP + Diphosphate + Tetradecanoyl-CoA (n-C14:0CoA) | cytosol | 6.2.1.3 | BD79_RS15980 | -
FACOAL160i: C160 Fatty Acid Activation | ATP + Coenzyme A + Hexadecanoate (n-C16:0) -> AMP + Palmitoyl-CoA (n-C16:0CoA) + Diphosphate | cytosol | 6.2.1.3 | BD79_RS15980 | -
FACOAL161: Fatty-Acid- Coenzyme A Ligase (Hexadecenoate) | ATP + Coenzyme A + Hexadecenoate (n-C16:1) <-> AMP + Hexadecenoyl-CoA (n-C16:1CoA) + Diphosphate | cytosol | - | BD79_RS15980 | -
FACOAL180i: C180 Fatty Acid Activation | ATP + Coenzyme A + octadecanoate (n-C18:0) -> AMP + Diphosphate + Stearoyl-CoA (n-C18:0CoA) | cytosol | 6.2.1.3 | BD79_RS15980 | -
FACOAL181i: C181 Fatty Acid Activation | ATP + Coenzyme A + octadecenoate (n-C18:1) -> AMP + Octadecenoyl-CoA (n-C18:1CoA) + Diphosphate | cytosol | 6.2.1.3 | BD79_RS15980 | -
FACOALAI15: fatty-acid--CoA ligase (ANTEISO15) | ATP + Coenzyme A + Fatty acid (Anteiso-C15:0) <-> fa4coa,Anteiso-C15:0 CoA Anteisopentadecanoyl-CoA + AMP + Diphosphate | cytosol | 6.2.1.3 | BD79_RS15980 | -
FACOALAI17: fatty-acid--CoA ligase (ANTEISO17) | ATP + Coenzyme A + Fatty acid (Anteiso-C17:0) <-> fa12coa,Anteiso-C17:0 CoA Anteisoheptadecanoyl-CoA + AMP + Diphosphate | cytosol | 6.2.1.3 | BD79_RS15980 | -
FACOALI14: fatty-acid--CoA ligase (ISO14) | ATP + Coenzyme A + Fatty acid (Iso-C14:0) <-> AMP + fa1coa,Iso-C14:0 CoA Isotetradecanoyl-CoA + Diphosphate | cytosol | 6.2.1.3 | BD79_RS15980 | -
FACOALI15: fatty-acid--CoA ligase (ISO15) | ATP + Coenzyme A + Fatty acid (Iso-C15:0) <-> AMP + fa3coa,Iso-C15:0 CoA Isopentadecanoyl-CoA + Diphosphate | cytosol | 6.2.1.3 | BD79_RS15980 | -
FACOALI16: fatty-acid--CoA ligase (ISO16) | ATP + Coenzyme A + Fatty acid (iso-C16:0) <-> AMP + fa6coa,Iso-C16:0 CoA Isohexadecanoyl-CoA + Diphosphate | cytosol | 6.2.1.3 | BD79_RS15980 | -
FACOALI17: fatty-acid--CoA ligase (ISO17) | ATP + Coenzyme A + Fatty acid (Iso-C17:0) <-> AMP + fa11coa, Iso-C17:0 CoA Isoheptadecanoyl-CoA + Diphosphate | cytosol | 6.2.1.3 | BD79_RS15980 | -
HACD1: 3-hydroxyacyl-CoA dehydrogenase (acetoacetyl-CoA) | Acetoacetyl-CoA + proton + Nicotinamide adenine dinucleotide - reduced <-> (S)-3-hydroxybutanoyl-CoA(4-) + Nicotinamide adenine dinucleotide | cytosol | 1.1.1.35 | unknown gene and (BD79_RS10470 or BD79_RS02815) | -
ECOAH1: 3-hydroxyacyl-CoA dehydratase (3-hydroxybutanoyl-CoA) | (S)-3-hydroxybutanoyl-CoA(4-) <-> crotonoyl-CoA(4-) + Water | cytosol | 4.2.1.17 | BD79_RS10470 or BD79_RS02815 | -
HACD2: 3-hydroxyacyl-CoA dehydrogenase (3-oxohexanoyl-CoA) | 3-Oxohexanoyl-CoA + proton + Nicotinamide adenine dinucleotide - reduced <-> (S)-3-Hydroxyhexanoyl-CoA + Nicotinamide adenine dinucleotide | cytosol | 1.1.1.35 | unknown gene and (BD79_RS10470 or BD79_RS02815) | -
HACD3: 3-hydroxyacyl-CoA dehydrogenase (3-oxooctanoyl-CoA) | 3-Oxooctanoyl-CoA + proton + Nicotinamide adenine dinucleotide - reduced <-> (S)-3-Hydroxyoctanoyl-CoA + Nicotinamide adenine dinucleotide | cytosol | 1.1.1.35 | (BD79_RS10470 or BD79_RS02815) and unknown gene | -
ECOAH3: 3-hydroxyacyl-CoA dehydratase (3-hydroxyoctanoyl-CoA) | (S)-3-Hydroxyoctanoyl-CoA <-> Water + trans-Oct-2-enoyl-CoA | cytosol | 4.2.1.17 | BD79_RS10470 or BD79_RS02815 | -
HACD4: 3-hydroxyacyl-CoA dehydrogenase (3-oxodecanoyl-CoA) | 3-Oxodecanoyl-CoA + proton + Nicotinamide adenine dinucleotide - reduced <-> (S)-3-Hydroxydecanoyl-CoA + Nicotinamide adenine dinucleotide | cytosol | 1.1.1.35 | unknown gene and (BD79_RS10470 or BD79_RS02815) | -
ECOAH4: 3-hydroxyacyl-CoA dehydratase (3-hydroxydecanoyl-CoA) | (S)-3-Hydroxydecanoyl-CoA <-> trans-Dec-2-enoyl-CoA + Water | cytosol | 4.2.1.17 | BD79_RS02815 or BD79_RS10470 | -
HACD5: 3-hydroxyacyl-CoA dehydrogenase (3-oxododecanoyl-CoA) | 3-Oxododecanoyl-CoA + proton + Nicotinamide adenine dinucleotide - reduced <-> (S)-3-Hydroxydodecanoyl-CoA + Nicotinamide adenine dinucleotide | cytosol | 1.1.1.35 | unknown gene and (BD79_RS10470 or BD79_RS02815) | -
ECOAH5: 3-hydroxyacyl-CoA dehydratase (3-hydroxydodecanoyl-CoA) | (S)-3-Hydroxydodecanoyl-CoA <-> trans-Dodec-2-enoyl-CoA + Water | cytosol | 4.2.1.17 | BD79_RS02815 or BD79_RS10470 | -
HACD6: 3-hydroxyacyl-CoA dehydrogenase (3-oxotetradecanoyl-CoA) | 3-Oxotetradecanoyl-CoA + proton + Nicotinamide adenine dinucleotide - reduced <-> (S)-3-Hydroxytetradecanoyl-CoA + Nicotinamide adenine dinucleotide | cytosol | 1.1.1.35 | unknown gene and (BD79_RS02815 or BD79_RS10470) | -
ECOAH6: 3-hydroxyacyl-CoA dehydratase (3-hydroxytetradecanoyl-CoA) | (S)-3-Hydroxytetradecanoyl-CoA <-> Water + trans-Tetradec-2-enoyl-CoA | cytosol | 4.2.1.17 | BD79_RS10470 or BD79_RS02815 | -
HACD7: 3-hydroxyacyl-CoA dehydrogenase (3-oxohexadecanoyl-CoA) | 3-oxopalmitoyl-CoA(4-) + proton + Nicotinamide adenine dinucleotide - reduced <-> (S)-3-Hydroxyhexadecanoyl-CoA + Nicotinamide adenine dinucleotide | cytosol | 1.1.1.35 | unknown gene and (BD79_RS10470 or BD79_RS02815) | -
ECOAH7: 3-hydroxyacyl-CoA dehydratase (3-hydroxyhexadecanoyl-CoA) | (S)-3-Hydroxyhexadecanoyl-CoA <-> Water + trans-Hexadec-2-enoyl-CoA | cytosol | 4.2.1.17 | BD79_RS10470 or BD79_RS02815 | -
HADPCOADH3: 3-hydroxyadipyl-CoA dehydrogenase (NADH) | (3S)-3-Hydroxyadipyl-CoA + Nicotinamide adenine dinucleotide -> proton + Nicotinamide adenine dinucleotide - reduced + 3-Oxoadipyl-CoA | cytosol | 1.1.1.35 | unknown gene and (BD79_RS02815 or BD79_RS10470) | -

Genes: BD79_RS17085, BD79_RS17075, BD79_RS17095, BD79_RS10550, BD79_RS13390, BD79_RS10470, BD79_RS02815, BD79_RS15980